45067.5 (emmamglass/ProbioticsAndWomensHealth): Reactions with no subsystem
Organism: Legionella lansingensis
108 reactions and 126 genes.
Identifiers like hpk:Hprae_0197 are KEGG genes, often of other species, which seem to stand in for this genome's matching genes.

reaction | equation | compartment | EC | gene rule | PMID
rxn26310_c: Pled | 2 GTP <-> cdiGMP + 2 PPi + 2 H+ | cytosol | 2.7.7.65 | hpk:Hprae_0197 or sua:Saut_1873 or gba:J421_2398 or sde:Sde_0664 or rev:HUE57_12615 or mpsy:CEK71_06660 or gba:J421_2715 or tmo:TMO_2559 or oac:Oscil6304_3421 or mhor:MSHOH_2111 | -
rxn26073_c: Phosphodiesterase (Misleading) | H2O + cdiGMP <-> 5'-Phosphoguanylyl(3'->5')guanosine + H+ | cytosol | 3.1.4.52 | setc:CFSAN001921_24510 | -
rxn16221_c: CTP:tRNA cytidylyltransferase | CTP + tRNA with a 3' cytidine <-> tRNA with a 3' CC + PPi + H+ | cytosol | 2.7.7.72 | tbd:Tbd_2360 or bba:Bd1820 or dms:E8L03_03835 or spop:SporoP37_04790 or llg:44548918_02327 | -
rxn16223_c: ATP:tRNA adenylyltransferase | ATP + tRNA with a 3' CC <-> tRNA with a 3' CCA end + PPi + H+ | cytosol | 2.7.7.72 | tbd:Tbd_2360 or bba:Bd1820 or dms:E8L03_03835 or spop:SporoP37_04790 or llg:44548918_02327 | -
rxn16623_c: 4-amino-4-deoxy-alpha-L-arabinopyranosyl ditrans,octacis-undecaprenyl phosphate:KDO2-lipid A 4-amino-4-deoxy-alpha-L-arabinopyranosyltransferase | kdo2-lipid a + Undecaprenyl phosphate alpha-L-Ara4N <-> alpha-Kdo-(2->4)-alpha-Kdo-(2->6)-[4-P-L-Ara4N]-lipid A + (2Z,6Z,10Z,14Z,18Z,22Z,26Z,30Z,34E,38E)-3,7,11,15,19,23,27,31,35,39,43-undecamethyltetratetraconta-2,6,10,14,18,22,26,30,34,38,42-undecaen-1-yl phosphate | cytosol | 2.4.2.43 | alm:AO498_13515 or glo:Glov_3271 | -
rxn22826_c: Undecaprenyl Phosphate-Alpha-L-Ara4N Transferase | Lipid IV(A) + Undecaprenyl phosphate alpha-L-Ara4N <-> Lipid IIA + (2Z,6Z,10Z,14Z,18Z,22Z,26Z,30Z,34E,38E)-3,7,11,15,19,23,27,31,35,39,43-undecamethyltetratetraconta-2,6,10,14,18,22,26,30,34,38,42-undecaen-1-yl phosphate | cytosol | 2.4.2.43 | alm:AO498_13515 or glo:Glov_3271 | -
rxn22827_c: Undecaprenyl Phosphate-Alpha-L-Ara4N Transferase | kdo2-lipid iva + Undecaprenyl phosphate alpha-L-Ara4N <-> 4'-alpha-L-Ara4N-alpha-KDO-(2->4)-alpha-KDO-(2->6)-lipid IVA + (2Z,6Z,10Z,14Z,18Z,22Z,26Z,30Z,34E,38E)-3,7,11,15,19,23,27,31,35,39,43-undecamethyltetratetraconta-2,6,10,14,18,22,26,30,34,38,42-undecaen-1-yl phosphate | cytosol | 2.4.2.43 | alm:AO498_13515 or glo:Glov_3271 | -
rxn16485_c: UDP-glucose:ditrans,octacis-undecaprenyl-phosphate glucose phosphotransferase | (2Z,6Z,10Z,14Z,18Z,22Z,26Z,30Z,34E,38E)-3,7,11,15,19,23,27,31,35,39,43-undecamethyltetratetraconta-2,6,10,14,18,22,26,30,34,38,42-undecaen-1-yl phosphate + UDP-glucose <-> alpha-D-Glucopyranosyl-diphospho-ditrans,octacis-undecaprenol + UMP | cytosol | 2.7.8.31 | nim:W01_08590 | -
rxn35454_c: (FeFe)-hydrogenase | 2 Reducedferredoxin + 2 H+ <-> 2 Oxidizedferredoxin + H2 | cytosol | 1.12.7.2, 1.12.99.- | emi:Emin_1130 or thg:TCELL_1277 or barc:AOA65_1904 | -
rxn31312_c: 2-oxoglutarate synthase | CO2 + H+ + Succinyl-CoA + Reducedferredoxin <-> CoA + 2-Oxoglutarate + Oxidizedferredoxin | cytosol | 1.2.7.3 | llg:44548918_00852 or llg:44548918_00853 | -
rxn33241_c: O3-Acetyl-L-serine acetate-lyase (adding hydrogen sulfide) | H2S2O3 + O-Acetyl-L-serine + trdrd <-> Acetate + Sulfite + trdox + H+ + L-Cysteine | cytosol | 2.5.1.47, 2.5.1.49 | llg:44548918_02607 | -
protein_rxn: Protein biosynthesis | 0.5 L-Alanine + 0.25 L-Arginine + 0.5 L-Asparagine + 0.5 L-Aspartate + 0.05 L-Cysteine + 0.25 L-Glutamine + 0.5 L-Glutamate + 0.5 Glycine + 0.05 L-Histidine + 0.5 L-Isoleucine + 0.5 L-Leucine + 0.5 L-Lysine + 0.25 L-Methionine + 0.5 L-Phenylalanine + 0.25 L-Proline + 0.5 L-Serine + 0.5 L-Threonine + 0.05 L-Tryptophan + 0.25 L-Tyrosine + 0.5 L-Valine + H2O + 20 ATP -> Protein biosynthesis + 20 ADP + 20 Phosphate | cytosol | - | - | -
biomass_GmNeg: Biomass Reaction | 0.4 Protein biosynthesis + 0.15 RNA transcription + 0.05 DNA replication + 0.05 Lipid + 0.2 Cofactor Pool + 20 H2O + 20 ATP -> Biomass + 20 ADP + 20 Phosphate | cytosol | - | - | -
rxn12059_c: Plastoquinol:oxidized-plastocyanin oxidoreductase | Plastoquinol-9 + 2 Oxidized plastocyanin <-> Plastoquinone A + 2 Reduced plastocyanin + 2 H+ | cytosol | 1.10.9.1 | csg:Cylst_5913 | -
rxn11995_c: Plastoquinol:oxidized-plastocyanin oxidoreductase | Plastoquinol-1 + 2 Oxidized plastocyanin <-> Plastoquinone-1 + 2 H+ + 2 Reduced plastocyanin | cytosol | 1.10.9.1 | csg:Cylst_5913 | -
rxn06429_c: NADH:(quinone-acceptor) oxidoreductase | Vitamin K + NADH + H+ <-> Reduced Vitamin K + NAD | cytosol | 1.6.5.2 | dat:HRM2_16600 or llg:44548918_02353 | -
rxn06817_c: (5-L-Glutamyl)-Peptide:Se-Methylselenocysteine 5-Glutamyltransferase | Se-Methylselenocysteine + (5-L-Glutamyl)-peptide <-> 5-L-Glutamyl-Se-methylselenocysteine + Peptide | cytosol | 2.3.2.2 | llg:44548918_02429 or amd:AMED_0106 or llg:44548918_02164 | -
rxn31675_c: gamma-glutamyltranspeptidase family protein | Leukotriene C4 + H2O <-> LTD4 + 2-Aminoglutaric acid | cytosol | 2.3.2.2 | llg:44548918_02429 or amd:AMED_0106 or llg:44548918_02164 | -
rxn31443_c: Gamma Glutamyl Beta Aminopropiononitrile Amidohydrolase | 2-Aminoglutaric acid + H+ + L-3-Cyanoalanine -> gamma-Glutamyl-3-aminopropiononitrile + H2O + CO2 | cytosol | - | llg:44548918_02429 or amd:AMED_0106 or llg:44548918_02164 | -
rxn33884_c: Cytochrome C Oxidase | O2 + 4 H+ + 4 Cytochrome c2+ <-> 2 H2O + 4 Cytochrome c3+ | cytosol | 1.7.2.1, 1.9.3.1 | llg:44548918_00056 or sure:SporoP32a_14290 or hhy:Halhy_4875 or llg:44548918_00059 or rhj:HZY79_01585 or bthl:BG87_117 or llg:44548918_00057 | -
rxn32605_c: dTDPglucose 4-epimerase | dTDPglucose <-> dTDP-galactose | cytosol | 5.1.3.2 | hch:HCH_03058 or aaj:BOQ57_14805 or vsh:BSZ05_05010 or azq:G3580_04655 or mtu:Rv0806c | -
rxn16323_c: ethanol:quinone oxidoreductase | Ethanol + Q <-> QH2 + Acetaldehyde | cytosol | 1.1.5.5 | buz:AYM40_24795 | -
rxn31528_c: Protein N6 Octanoyl Lysine Sulfur Sulfurtransferase | 2 S + Protein N6-(octanoyl)lysine + S-Adenosyl-L-methionine <-> 5'-Deoxyadenosine + Protein N6-(lipoyl)lysine + L-Methionine + H+ | cytosol | - | llg:44548918_01795 | -
rxn04051_c: precorrin-6Y C5,15-methyltransferase (decarboxylating) | Cobalt-precorrin 6B + 2 S-Adenosyl-L-methionine <-> Cobalt-precorrin 8 + CO2 + 2 S-Adenosyl-homocysteine + H+ | cytosol | 2.1.1.132 | mjh:JH146_1437 | -
rxn14216_c: S-adenosyl-L-methionine:tRNA 5-methylaminomethyl-2-thiouridinemethyltransferase | tRNA containing 5-aminomethyl-2-thiouridine + S-Adenosyl-L-methionine <-> tRNA containing 5-methylaminomethyl-2-thiouridylate + S-Adenosyl-homocysteine + H+ | cytosol | 2.1.1.61 | llg:44548918_01504 | -
rxn27522_c: (R)-3-Amino-2-Methylpropionate--Pyruvate Aminotransferase | D-3-Amino-isobutanoate + Pyruvate <-> (2S)-2-methyl-3-oxopropanoate + L-Alanine | cytosol | 2.6.1.40 | llg:44548918_01443 | -
rxn02875_c: N-Acetylmuramoyl-Ala amidohydrolase | N-Acetylmuramoyl-Ala + H2O <-> N-Acetyl-D-muramoate + L-Alanine | cytosol | 3.5.1.28 | serw:FY030_05705 or fbe:FF125_08875 or strr:EKD16_20605 or llg:44548918_02283 or thet:F1847_00260 or pei:H9L10_09515 | -
rxn32810_c: 3'(2'),5'-BISPHOSPHATE-NUCLEOTIDASE-RXN | Adenosine 3-5-bisphosphate + H2O -> Phosphate + AMP | cytosol | 3.1.3.7 | dal:Dalk_2742 or llg:44548918_00964 or llg:44548918_01090 | -
rxn03431_c: rxn03431 | NA 1986 + Pyrroloquinoline-quinone -> PQQH2 + 2-Propyn-1-al | cytosol | 1.1.2.8 | bid:Bind_1201 | -
rxn32956_c: 2-Propyn-1-al:NAD+ oxidoreductase | H2O + NAD + 2-Propyn-1-al <-> Propynoate + NADH + 2 H+ | cytosol | 1.2.1.3 | bxe:Bxe_A0172 or llg:44548918_01114 | -
rxn03094_c: Glycodeoxycholate amidohydrolase | Glycodeoxycholate + H2O <-> Deoxycholate + Glycine | cytosol | 3.5.1.24 | prs:B9H02_11275 | -
rxn03095_c: Taurodeoxycholate amidohydrolase | Taurodeoxycholate + H2O <-> Taurine + Deoxycholate | cytosol | 3.5.1.24 | prs:B9H02_11275 | -
rxn37889_c: 1.3.1.10-RXN | Acyl-[acyl-carrier protein] + NADP <-> trans-2,3-Dehydroacyl-[acyl-carrier protein] + NADPH + H+ | cytosol | 1.3.1.10, 1.3.1.104, 1.3.1.39 | llg:44548918_00264 or llg:44548918_00611 | -
rxn34191_c: Acylphosphatase | 1,3-Bisphospho-D-glycerate + H2O -> 3-Phosphoglycerate + Phosphate + H+ | cytosol | 3.6.1.7 | llg:44548918_01120 | -
rxn14132_c: [enzyme]-S-sulfanylcysteine:tRNA-uridine sulfurtransferase(ATP-hydrolysing) | tRNA uridine + C15812 + ATP <-> tRNA containing s2U + C15811 + PPi + AMP | cytosol | 2.8.1.4 | llg:44548918_00533 or llg:44548918_01344 | -
rxn31228_c: Alpha-Amylase, Amy3, Putative / 1,4-Alpha-D-Glucan Glucanohydrolase, Putative | Starch <-> Dextrin | cytosol | 3.2.1.1 | llg:44548918_01717 | -
rxn03264_c: Atp:L-Selenomethione S-Adenosyltransferase | H2O + ATP + Selenomethionine <-> Se-Adenosylselenomethionine + Phosphate + PPi + H+ | cytosol | 2.5.1.6 | llg:44548918_00560 | -
rxn03282_c: rxn03282 | 5beta-Cholestane-3alpha,7alpha,26-triol + NAD <-> 3alpha,7alpha-Dihydroxy-5beta-cholestan-26-al + NADH + H+ | cytosol | 1.1.1.1 | ret:RHE_CH02884 or rpe:RPE_2019 or btro:FJR70_10400 or reh:H16_B1699 | -
rxn33557_c: 3alpha,7alpha-Dihydroxy-5beta-cholestan-26-al:NAD+ oxidoreductase | H2O + NAD + 3alpha,7alpha-Dihydroxy-5beta-cholestan-26-al <-> 3alpha,7alpha-Dihydroxy-5beta-cholestanate + NADH + 2 H+ | cytosol | 1.2.1.3 | bxe:Bxe_A0172 or llg:44548918_01114 | -
rxn34789_c: glutathione-disulfide reductase | NADH + H+ + Oxidized glutathione <-> NAD + 2 GSH | cytosol | 1.8.1.7 | llg:44548918_00367 or llm:llmg_2331 or mzh:Mzhil_1631 | -
rxn33497_c: Fructokinase | ATP + D-Fructose <-> ADP + H+ + D-fructose-6-phosphate | cytosol | 2.7.1.1, 2.7.1.4 | micg:GJV80_01630 or bme:BMEI1779 | -
rxn15882_c: ATP:N-acetyl-D-glucosamine 1-phosphotransferase | N-Acetyl-beta-D-glucosamine + ATP <-> 2-acetamido-2-deoxy-1-O-phosphonato-alpha-D-glucopyranose + ADP + H+ | cytosol | 2.7.1.162 | llg:44548918_00206 or shz:shn_20120 | -
rxn03378_c: Se-Adenosylselenohomocysteine hydrolase | Se-Adenosylselenohomocysteine + H2O <-> Selenohomocysteine + Adenosine | cytosol | 3.3.1.1 | llg:44548918_01726 or llg:44548918_00561 | -
rxn31478_c: Sterol Nadph Oxygen Oxidoreductase 14 Methyl Cleaving | 2 Obtusifoliol + 2 NADPH + 3 O2 -> 2 delta8,14 -Sterol + 2 H2O + 2 NADP + 2 Formate + 4 H+ | cytosol | - | psim:KR76_04945 | -
rxn31477_c: Lanosterol Nadph Oxygen Oxidoreductase 14 Methyl Cleaving | 2 Lanosterol + 2 NADPH + 3 O2 -> 2 4,4-Dimethyl-5alpha-cholesta-8,14,24-trien-3beta-ol + 2 H2O + 2 NADP + 2 Formate + 4 H+ | cytosol | - | psim:KR76_04945 | -
rxn28381_c: Histidinol dehydrogenase | H2O + 2 NAD + L-Histidinol <-> 2 NADH + 3 H+ + L-Histidine | cytosol | 1.1.1.23 | llg:44548918_01238 | -
rxn08521_c: Reduced-Riboflavin:Nad+ Oxidoreductase | Riboflavin + NADH + 2 H+ <-> Reduced riboflavin + NAD | cytosol | 1.5.1.30, 1.5.1.41 | lje:BUE77_07795 | -
rxn08458_c: Fadh2:Nad+ Oxidoreductase | NADH + FAD + H+ <-> NAD + FADH2 | cytosol | 1.5.1.37 | lje:BUE77_07795 | -
rxn11663_c: 4-(phosphonooxy)threonine:NAD oxidoreductase | NAD + 4-(Phosphonooxy)-threonine -> NADH + CO2 + 3-Amino-2-oxopropyl phosphate | cytosol | 1.1.1.262 | rhj:HZY79_12550 or llg:44548918_00209 | -
rxn00984_c: 2-Acylglycerol Acylhydrolase | 2-Glyceride + H2O <-> Carboxylic acid + H+ + Glycerol | cytosol | 3.1.1.23 | cari:FNU76_11245 or rva:Rvan_0137 or mhc:MARHY3335 | -
rxn06522_c: Monocarboxylic acid amide amidohydrolase | Monocarboxylic acid amide + H2O <-> NH3 + Carboxylic acid | cytosol | 3.5.1.4 | lagg:B0E33_10030 or vei:Veis_0353 | -
rxn08231_c: cardiolipin synthase (periplasmic, n-C18:0) | 2 Phosphatidylglycerol dioctadecanoyl <-> Glycerol + cardiolipin tetraoctadecanoyl | cytosol | - | - | -
rxn08224_c: cardiolipin hydrolase (periplasm, n-C18:0) | cardiolipin tetraoctadecanoyl + H2O <-> 1,2-dioctadecanoyl-sn-glycerol 3-phosphate + Phosphatidylglycerol dioctadecanoyl | cytosol | - | - | -
rxn10213_c: stearoyl-1-acylglycerol-3-phosphate O-acyltransferase | H+ + strcoa + 1-octadecanoyl-sn-glycerol 3-phosphate <-> CoA + 1,2-dioctadecanoyl-sn-glycerol 3-phosphate | cytosol | 2.3.1.51 | - | -
lipid_rxn: Lipid composition | 0.005 Phosphatidylglycerophosphate ditetradecanoyl + 0.005 Phosphatidylglycerophosphate dihexadecanoyl + 0.005 Phosphatidylglycerol dioctadecanoyl + 0.005 Diglucosyl-1,2 dipalmitoylglycerol + 0.005 Diglucosyl-1,2 dimyristoylglycerol + 0.005 Monoglucosyl-1,2 dipalmitoylglycerol + 0.005 Monoglucosyl-1,2 dimyristoylglycerol -> Lipid | cytosol | - | - | -
rxn03374_c: Selenocystathionine Lysteine-lyase (deaminating) | Selenocystathionine + H2O <-> NH3 + 2-Oxobutyrate + Selenocysteine | cytosol | 4.4.1.1 | llg:44548918_00921 | -
rxn31792_c: (S)-2-Aceto-2-hydroxybutanoate pyruvate-lyase (carboxylating) | 2-Oxobutyrate + 2-Hydroxyethyl-ThPP <-> 2-Aceto-2-hydroxybutanoate + TPP | cytosol | 2.2.1.6 | llg:44548918_00329 or llg:44548918_02638 or rub:GBA63_11955 | -
rxn34626_c: (S)-2-Acetolactate pyruvate-lyase (carboxylating) | Pyruvate + 2-Hydroxyethyl-ThPP <-> (2S)-2-hydroxy-2-methyl-3-oxobutanoate + TPP | cytosol | 2.2.1.6 | llg:44548918_00329 or llg:44548918_02638 or rub:GBA63_11955 | -
rxn33391_c: 2-Acetolactate pyruvate-lyase (carboxylating) | Pyruvate + 2-Hydroxyethyl-ThPP <-> TPP + ALCTT | cytosol | 2.2.1.6 | llg:44548918_00329 or llg:44548918_02638 or rub:GBA63_11955 | -
rxn33937_c: Lumped Isoleucine Synthesis | NADPH + H+ + 2-Aceto-2-hydroxybutanoate <-> H2O + NADP + 3MOP | cytosol | 1.1.1.86, 4.2.1.9 | - | -
rxn38078_c: Dihydrolipoamide Dehydrogenase | NAD + Dihydrolipoamide <-> NADH + H+ + Lipoamide | cytosol | 1.8.1.4 | sdo:SD1155_02160 or tex:Teth514_2038 or llg:44548918_01033 | -
rxn38276_c: PYRUVATEDECARB-RXN | Lipoamide + Pyruvate + H+ -> CO2 + S-Acetyldihydrolipoamide | cytosol | 1.2.4.1 | llg:44548918_01223 or llg:44548918_01222 or llg:44548918_01031 | -
rxn30541_c: 3-Methyl-2-Oxobutanoate:Lipoamide Oxidoreductase(Decarboxylating And Acceptor-2-Methylpropanoylating) | H+ + 3-Methyl-2-oxobutanoate + Lipoamide -> S-(2-Methylpropionyl)-dihydrolipoamide + CO2 | cytosol | 1.2.4.4 | llg:44548918_02381 or ara:Arad_3395 | -
rxn31250_c: 2-oxoisovalerate dehydrogenase, putative / 3-methyl-2-oxobutanoate dehydrogenase, putative / branched-chain alpha-keto acid dehydrogenase E1 alpha subunit, putative | 2-Oxo-3-methylvalerate + H+ + Lipoamide <-> S-(2-Methylbutanoyl)-dihydrolipoamide + CO2 | cytosol | 1.2.4.4 | llg:44548918_02381 or ara:Arad_3395 | -
rxn04950_c: xylitol:oxygen oxidoreductase | O2 + Xylitol -> Xylose + H2O2 | cytosol | 1.1.3.41 | tdf:H9L22_06490 | -
rxn00671_c: 2-Methyl-3-oxopropanoate:NAD+ oxidoreductase (CoA-propanoylating) | 3-Oxo-2-methylpropanoate + NAD + CoA <-> NADH + CO2 + Propionyl-CoA | cytosol | 1.2.1.27 | llg:44548918_00134 | -
rxn31394_c: Udp Glucose Nad 6 Oxidoreductase | H2O + NAD + UDP-glucose -> NADH + 4 H+ + UDPglucuronate | cytosol | - | llg:44548918_00823 | -
rxn13976_c: tRNA containing 5-carboxymethylaminomethyl-2-thiouridine:oxygenoxidoreductase | tRNA containing cnm5s2U + H2O + O2 <-> tRNA containing 5-aminomethyl-2-thiouridine + H2O2 + Glyoxalate | cytosol | 1.5.3.- | llg:44548918_01504 | -
rxn06485_c: tRNA-guanine:queuine tRNA-ribosyltransferase | Base Q + tRNA guanine <-> tRNA queuine + Guanine | cytosol | 2.4.2.29 | llg:44548918_02315 or psf:PSE_3210 or llg:44548918_01902 | -
rxn31397_c: Methanol Hydrogen Peroxide Oxidoreductase | H2O2 + Methanol -> 2 H2O + Formaldehyde | cytosol | 1.11.1.21, 1.11.1.6, 1.11.1.7 | rsa:RSal33209_0845 or mfz:AOB57_009725 | -
rxn35518_c: Aconitate Hydratase, Glyoxysome | Citrate <-> Isocitrate | cytosol | 4.2.1.3 | llg:44548918_01300 | -
rxn04989_c: L-Phenylalanine,Tetrahydrobiopterin:Oxygen Oxidoreductase(4-Hydroxylating) | O2 + L-Phenylalanine + Tetrahydrobiopterin -> L-Tyrosine + 4a-Hydroxytetrahydrobiopterin | cytosol | 1.14.16.1 | llg:44548918_02009 | -
rxn03236_c: 4a-hydroxytetrahydrobiopterin hydro-lyase | 4a-Hydroxytetrahydrobiopterin <-> Dihydrobiopterin + H2O | cytosol | 4.2.1.96 | llg:44548918_01893 | -
rxn31437_c: Nicotinate Nucleotide Pyrophosphate Phosphoribosyltransferase Carboxylating | H+ + 5 PRPP + 3 Quinolinate -> 6 PPi + 13 CO + 3 Nicotinate ribonucleotide | cytosol | - | llg:44548918_01712 | -
rxn29965_c: B-Galactosidase | Galactose + D-Glucose -> LACT + H2O | cytosol | 3.2.1.108, 3.2.1.23 | sur:STAUR_1759 | -
rxn03092_c: 4-Carboxy-2-oxo-3-hexenedioate delta2,delta4-2-oxo,delta3-isomerase | 4-Carboxy-2-oxo-3-hexenedioate <-> 4-Carboxy-2-hydroxyhexa-2,4-dienedioate | cytosol | 5.3.3.10 | llg:44548918_00943 | -
rxn03372_c: ATP:adenylylsulfate 3'-phosphotransferase | ATP + Adenylylselenate <-> 3'-Phosphoadenylylselenate + ADP + H+ | cytosol | 2.7.1.25 | nde:NIDE0411 or rpa:RPA0753 or brk:CWS35_01960 | -
rxn15833_c: 2-dehydro-L-idonate:NADP+ 5-oxidoreductase | 2-Dehydro-D-galactonate + NADP <-> 2,5-diketo-D-gluconate + NADPH + H+ | cytosol | 1.1.1.274 | emu:EMQU_0348 | -
rxn35355_c: Glucose 6-Phosphate Dehydrogenase (G6P-A) | NADP + 6-O-phosphonato-alpha-D-glucopyranose <-> NADPH + H+ + 6-phospho-D-glucono-1-5-lactone | cytosol | 1.1.1.49 | llg:44548918_01393 | -
rxn02260_c: rxn02260 | ADP + Phosphate + 3-Hydroxypropanoyl-CoA -> ATP + CoA + Hydracrylic acid | cytosol | 3.1.2.4, 6.2.1.- | csy:CENSYa_0167 | -
rxn10281_c: myristoyl-UDP-glucosyltransferase (monoglucosyl) | 1,2-Diacyl-sn-glycerol ditetradecanoyl + UDP-glucose <-> UDP + Monoglucosyl-1,2 dimyristoylglycerol | cytosol | - | - | -
rxn10272_c: myristoyl-UDP-glucosyltransferase (diglucosyl) | UDP-glucose + Monoglucosyl-1,2 dimyristoylglycerol <-> UDP + Diglucosyl-1,2 dimyristoylglycerol | cytosol | - | - | -
rxn09460_c: Myristicoyl-CoA desaturase (n-C14:0CoA -> n-C14:1CoA) | NADPH + O2 + 2 H+ + Myristoyl-CoA <-> Tetradecenoyl-CoA + 2 H2O + NADP | cytosol | - | - | -
rxn09472_c: fatty acid oxidation (double bonds on even num. carbon), peroxisomal | 6 H2O + 6 NAD + NADPH + 6 O2 + 6 CoA + Tetradecenoyl-CoA <-> 6 NADH + NADP + 7 Acetyl-CoA + 6 H2O2 + 6 H+ | cytosol | - | - | -
rxn34705_c: Acetyl-Coa Carboxylase (Biotin-Dependent) | Carboxybiotin-carboxyl-carrier protein + Acetyl-CoA <-> Holo-[carboxylase] + Malonyl-CoA | cytosol | 6.4.1.2 | llg:44548918_01102 or llg:44548918_01731 | -
rxn34708_c: biotin carboxylase | ATP + H2CO3 + Holo-[carboxylase] <-> ADP + Phosphate + H+ + Carboxybiotin-carboxyl-carrier protein | cytosol | 6.3.4.14 | llg:44548918_00439 | -
rxn09468_c: Fatty acid oxidation (double bond on even num. carbon), peroxisomal | Octadecenoyl-CoA + 8 H2O + 8 NAD + NADPH + 8 O2 + 8 CoA <-> 8 NADH + NADP + 9 Acetyl-CoA + 8 H2O2 + 8 H+ | cytosol | - | - | -
rxn10104_c: Fatty acid oxidation (n-C16:0) | 7 NADH + PPi + AMP + 8 Acetyl-CoA + 8 H+ + 7 FADH2 -> 7 H2O + ATP + 7 NAD + 8 CoA + 7 FAD + Palmitate | cytosol | - | - | -
rxn09126_c: Phospholipase A1 (phosphatidate, n-C16:0) (periplasm) | H2O + 1,2-dihexadecanoyl-sn-glycerol 3-phosphate <-> 2-hexadecanoyl-sn-glycerol 3-phosphate + H+ + Palmitate | cytosol | 3.1.1.32 | - | -
rxn08820_c: Lysophospholipase L2 (2-acylglycerophosphotidate, n-C16:0) | H2O + 2-hexadecanoyl-sn-glycerol 3-phosphate <-> 2 H+ + Glycerol-3-phosphate + Palmitate | cytosol | 3.1.1.5 | - | -
rxn09109_c: Phosphatidylglycerol synthase (n-C14:0) | CDP-1,2-ditetradecanoylglycerol + Glycerol-3-phosphate <-> CMP + Phosphatidylglycerophosphate ditetradecanoyl | cytosol | 2.7.8.5 | - | -
rxn09111_c: Phosphatidylglycerol synthase (n-C16:0) | Glycerol-3-phosphate + CDP-1,2-dihexadecanoylglycerol <-> CMP + Phosphatidylglycerophosphate dihexadecanoyl | cytosol | 2.7.8.5 | - | -
rxn10203_c: myristoyl-glycerol-3-phosphate O-acyltransferase | Glycerol-3-phosphate + Myristoyl-CoA <-> CoA + 1-tetradecanoyl-sn-glycerol 3-phosphate | cytosol | 2.3.1.15 | - | -
rxn10212_c: myristoyl-1-acylglycerol-3-phosphate O-acyltransferase | 1-tetradecanoyl-sn-glycerol 3-phosphate + H+ + Myristoyl-CoA <-> CoA + 1,2-ditetradecanoyl-sn-glycerol 3-phosphate | cytosol | 2.3.1.51 | - | -
rxn08200_c: CDP-Diacylglycerol pyrophostatase (n-C14:0) | CDP-1,2-ditetradecanoylglycerol + H2O <-> 1,2-ditetradecanoyl-sn-glycerol 3-phosphate + CMP + H+ | cytosol | 3.6.1.26 | - | -
rxn08295_c: diacylglycerol kinase (n-C14:0) | ATP + 1,2-Diacyl-sn-glycerol ditetradecanoyl <-> ADP + 1,2-ditetradecanoyl-sn-glycerol 3-phosphate | cytosol | 2.7.1.107 | - | -
cofactor_rxn: Cofactor Pool | 0.005 BIOT + 0.005 PAN + 0.005 Pyridoxol + 0.005 Folate + 0.005 Nicotinamide + 0.005 ABEE + 0.005 Riboflavin + 0.005 Thiamin + 0.005 Co2+ + 0.005 Mn2+ + 0.005 Mg + 0.005 Na+ + 0.005 Ca2+ + 0.005 Fe2+ + 0.005 K+ + 0.005 Cl- + 0.005 Acetyl-CoA + 0.0005 CoA + 0.0005 FAD + 0.005 NAD + 0.005 NADH + 0.005 NADP + 0.005 NADPH + 0.005 ATP + 0.005 ADP + 0.5 Phosphate + 0.005 PPi + 0.005 GTP + 0.005 GDP -> Cofactor Pool | cytosol | - | - | -
rna_rxn: RNA transcription | 0.5 CTP + 0.5 UTP + 2 ATP + 0.5 GTP + H2O -> RNA transcription + 2 ADP + 2 Phosphate + PPi | cytosol | - | - | -
dna_rxn: DNA replication | dATP + 0.5 dCTP + TTP + 0.5 dGTP + 4 ATP + H2O -> DNA replication + 4 ADP + 4 Phosphate + PPi | cytosol | - | - | -
rxn18910_c: Sodium Pump | 2 K+ [extracellular] + 3 Na+ [extracellular] + H2O [extracellular] + ATP [cytosol] <-> 2 K+ [cytosol] + 3 Na+ [cytosol] + ADP [cytosol] + Phosphate [cytosol] + H+ [cytosol] | several | 3.6.3.9, 7.2.2.l | - | -
rxn01347_c: UTP:Sedoheptulose 7-phosphate 1-phosphotransferase | UTP + Sedoheptulose7-phosphate <-> UDP + H+ + Sedoheptulose 1,7-bisphosphate | cytosol | 2.7.1.11 | - | -
rxn34053_c: Methenyltetrahydrofolate cyclohydrolase | H2O + 5-Methyltetrahydrofolate -> 4 H+ + 10-Formyltetrahydrofolate | cytosol | 3.5.4.9 | - | -
rxn34879_c: diacylglycerol kinase (n-C16:0) | 1,2-Diacyl-sn-glycerol dihexadecanoyl + ATP <-> ADP + 1,2-dihexadecanoyl-sn-glycerol 3-phosphate | cytosol | 2.7.1.107 | - | -
rxn08309_c: CDP-diacylglycerol synthetase (n-C16:0) | 1,2-dihexadecanoyl-sn-glycerol 3-phosphate + CTP <-> CDP-1,2-dihexadecanoylglycerol + PPi + H+ | cytosol | 2.7.7.41 | - | -
rxn09458_c: stearoyl-CoA desaturase (n-C18:0CoA -> n-C18:1CoA) | NADPH + O2 + 2 H+ + strcoa <-> 2 H2O + NADP + Octadecenoyl-CoA | cytosol | - | - | -
rxn10280_c: palmitoyl-UDP-glucosyltransferase (monoglucosyl) | UDP-glucose + 1,2-Diacyl-sn-glycerol dihexadecanoyl <-> UDP + Monoglucosyl-1,2 dipalmitoylglycerol | cytosol | - | - | -
rxn10271_c: palmitoyl-UDP-glucosyltransferase (diglucosyl) | UDP-glucose + Monoglucosyl-1,2 dipalmitoylglycerol <-> UDP + Diglucosyl-1,2 dipalmitoylglycerol | cytosol | - | - | -
rxn06418_c: Hydrogen selenide:NADP+ oxidoreductase | 3 H2O + 3 NADPH + Selenide <-> 3 NADP + 10 H+ + Selenite | cytosol | 1.8.1.2 | - | -

Genes: hpk:Hprae_0197, sua:Saut_1873, gba:J421_2398, sde:Sde_0664, rev:HUE57_12615, mpsy:CEK71_06660, gba:J421_2715, tmo:TMO_2559, oac:Oscil6304_3421, mhor:MSHOH_2111, tbd:Tbd_2360, bba:Bd1820, dms:E8L03_03835, spop:SporoP37_04790, llg:44548918_02327, alm:AO498_13515, glo:Glov_3271, emi:Emin_1130, thg:TCELL_1277, barc:AOA65_1904, llg:44548918_01102, llg:44548918_01731, llg:44548918_02607, csg:Cylst_5913, dat:HRM2_16600, llg:44548918_02353, llg:44548918_02429, amd:AMED_0106, llg:44548918_02164, llg:44548918_00056, sure:SporoP32a_14290, hhy:Halhy_4875, llg:44548918_00059, rhj:HZY79_01585, bthl:BG87_117, llg:44548918_00057, hch:HCH_03058, aaj:BOQ57_14805, vsh:BSZ05_05010, azq:G3580_04655, mtu:Rv0806c, buz:AYM40_24795, llg:44548918_01795, llg:44548918_01223, llg:44548918_01222, llg:44548918_01031, mjh:JH146_1437, llg:44548918_01443, dal:Dalk_2742, llg:44548918_00964, llg:44548918_01090, bid:Bind_1201, prs:B9H02_11275, llg:44548918_00264, llg:44548918_00611, serw:FY030_05705, fbe:FF125_08875, strr:EKD16_20605, llg:44548918_02283, thet:F1847_00260, pei:H9L10_09515, llg:44548918_01120, llg:44548918_00533, llg:44548918_01344, llg:44548918_01717, llg:44548918_00560, ret:RHE_CH02884, rpe:RPE_2019, btro:FJR70_10400, reh:H16_B1699, llg:44548918_00852, llg:44548918_00853, llg:44548918_00367, llm:llmg_2331, mzh:Mzhil_1631, micg:GJV80_01630, bme:BMEI1779, llg:44548918_00206, shz:shn_20120, llg:44548918_01726, llg:44548918_00561, psim:KR76_04945, llg:44548918_01238, lje:BUE77_07795, rhj:HZY79_12550, llg:44548918_00209, llg:44548918_01893, cari:FNU76_11245, rva:Rvan_0137, mhc:MARHY3335, bxe:Bxe_A0172, llg:44548918_01114, llg:44548918_00921, sdo:SD1155_02160, tex:Teth514_2038, llg:44548918_01033, llg:44548918_00329, llg:44548918_02638, rub:GBA63_11955, tdf:H9L22_06490, llg:44548918_00134, llg:44548918_00823, llg:44548918_01504, llg:44548918_00439, llg:44548918_02315, psf:PSE_3210, llg:44548918_01902, rsa:RSal33209_0845, mfz:AOB57_009725, llg:44548918_02381, ara:Arad_3395, lagg:B0E33_10030, vei:Veis_0353, llg:44548918_01300, llg:44548918_02009, llg:44548918_01712, sur:STAUR_1759, nim:W01_08590, llg:44548918_00943, nde:NIDE0411, rpa:RPA0753, brk:CWS35_01960, emu:EMQU_0348, llg:44548918_01393, setc:CFSAN001921_24510, csy:CENSYa_0167